De Novo Triacylglycerol Biosynthesis TG(14:0/22:6(4Z,7Z,10Z,13Z,16Z,19Z)/14:1(9Z)) (SMP0151400, PW153069)

Organism: Bos taurus
Category: Metabolite Pathway / Metabolic
Propagated by homology from SMP0016903

Reactions among these elements
1. Dihydroxyacetone phosphate + NADH => Glycerol 3-phosphate + NAD; enzyme: Glycerol-3-phosphate dehydrogenase [NAD(+)], cytoplasmic (GPD1)
2. Tetradecanoyl-CoA  + Glycerol 3-phosphate => Coenzyme A + LysoPA(14:0/0:0); enzyme: Glycerol-3-phosphate acyltransferase (GNPAT), glycerol-3-phosphate acyltransferase
3. LysoPA(14:0/0:0) + Docosahexaenoyl-CoA => Coenzyme A + PA(14:0/22:6(4Z,7Z,10Z,13Z,16Z,19Z)); enzyme: 1-Acyl-sn-glycerol-3-phosphate acyltransferase (AGPAT1)
4. PA(14:0/22:6(4Z,7Z,10Z,13Z,16Z,19Z)) + Water => DG(14:0/22:6(4Z,7Z,10Z,13Z,16Z,19Z)/0:0) + Phosphate; enzyme: Phosphatidate phosphatase
5. DG(14:0/22:6(4Z,7Z,10Z,13Z,16Z,19Z)/0:0) + Myristoleoyl-CoA => TG(14:0/22:6(4Z,7Z,10Z,13Z,16Z,19Z)/14:1(9Z)) + Coenzyme A; enzyme: Diacylglycerol O-acyltransferase

Proteins
Glycerol-3-phosphate dehydrogenase [NAD(+)], cytoplasmic (GPD1, Q5EA88)

Metabolites
Coenzyme A; DG(14:0/22:6(4Z,7Z,10Z,13Z,16Z,19Z)/0:0); Dihydroxyacetone phosphate; Docosahexaenoyl-CoA; Glycerol 3-phosphate; Hydrogen Ion; LysoPA(14:0/0:0); Myristoleoyl-CoA; NAD; NADH; PA(14:0/22:6(4Z,7Z,10Z,13Z,16Z,19Z)); Phosphate; Tetradecanoyl-CoA ; TG(14:0/22:6(4Z,7Z,10Z,13Z,16Z,19Z)/14:1(9Z)); Water

Summary
A triglyceride (TG, triacylglycerol, TAG, or triacylglyceride) is an ester derived from glycerol and three fatty acids. Triglycerides are the main constituents of body fat in humans and other animals, as well as vegetable fat. They are also present in the blood to enable the bidirectional transference of adipose fat and blood glucose from the liver, and are a major component of human skin oils. (Wikipedia) De novo biosynthesis of triglycerides is also known as the phosphatidic acid pathway, and it is mainly associated with the liver and adipose tissue. All membrane-localized enzymes are coloured dark green in the image. First, dihydroxyacetone phosphate (or glycerone phosphate) from glycolysis is used by the cytosolic enzyme glycerol-3-phosphate dehydrogenase [NAD(+)] to synthesize sn-glycerol 3-phosphate. Second, the mitochondrial outer membrane enzyme glycerol-3-phosphate acyltransferase esterifies an acyl-group to the sn-1 position of sn-glycerol 3-phosphate to form 1-acyl-sn-glycerol 3-phosphate (lysophosphatidic acid or LPA). The next three steps are localized to the endoplasmic reticulum membrane. The enzyme 1-acyl-sn-glycerol-3-phosphate acyltransferase converts LPA into phosphatidic acid (1,2-diacyl-sn-glycerol 3-phosphate) by esterifying an acyl-group to the sn-2 position of the glycerol backbone. Next, magnesium-dependent phosphatidate phosphatase catalyzes the conversion of phosphatidic acid into diacylglycerol. Last, the enzyme diacylglycerol O-acyltransferase synthesizes triacylglycerol from diacylglycerol and a fatty acyl-CoA.

References
PMID 16305752, PMID 16276094, PMID 11860120, PMID 19393038, PMID 11827942, PMID 12077321